One subsystem of Path2Models BMID000000140754, a genome-scale metabolic model of Leuconostoc citreum (strain KM20): 20 reactions and 20 genes.
The model assigns no subsystems; reactions are grouped by the KEGG pathway of their KEGG reaction, so a group may be only a fragment of its pathway. Arrows are two-way because the pipeline did not curate directions.

reaction | equation | compartment | EC | gene rule | PMID
Succinate-semialdehyde:NAD+ oxidoreductase | 2 H(+) + NADH(2-) + succinate(2-) ⇌ 4-oxobutanoate + H2O + NAD(+) | intracellular | 1.2.1.16, 1.2.1.24 | LCK_01305 | -
butanal:NAD+ oxidoreductase (CoA-acylating) | H(+) + NADH(2-) + butanoyl-CoA ⇌ butanal + CoA + NAD(+) | intracellular | 1.2.1.10, 1.2.1.57 | LCK_00119 | -
R03545 | H(+) + butanal + NADPH ⇌ butan-1-ol + NADP(+) | intracellular | 1.1.1.- | MetaCyc_GHNF_120_MONOMER | -
R03544 | H(+) + NADH(2-) + butanal ⇌ butan-1-ol + NAD(+) | intracellular | 1.1.1.- | - | -
(R,R)-Butane-2,3-diol:NAD+ oxidoreductase | H(+) + NADH(2-) + (R)-acetoin ⇌ (R,R)-butane-2,3-diol + NAD(+) | intracellular | 1.1.1.4 | LCK_00104 or LCK_00504 | -
(R)-Acetoin:NAD+ oxidoreductase | H(+) + NADH(2-) + butane-2,3-dione ⇌ (R)-acetoin + NAD(+) | intracellular | 1.1.1.303, 1.1.1.4, 1.1.1.5 | LCK_00104 or LCK_00504 | -
2-Acetolactate carboxy-lyase | H(+) + 2-acetyllactate ⇌ CO(2) + (R)-acetoin | intracellular | 4.1.1.5 | LCK_00459 or MetaCyc_GHNF_481_MONOMER | -
pyruvate:pyruvate acetaldehydetransferase (decarboxylating) | H(+) + 2 pyruvate ⇌ CO(2) + 2-acetyllactate | intracellular | 2.2.1.6, 4.1.3.18 | LCK_01334 or MetaCyc_GHNF_1356_MONOMER | -
pyruvate:ferredoxin 2-oxidoreductase (CoA-acetylating) | H(+) + CO(2) + reduced ferredoxin + acetyl-CoA(4-) ⇌ CoA + oxidized ferredoxin + pyruvate | intracellular | 1.2.7.-, 1.2.7.1 | LCK_00424 or LCK_00425 or LCK_00426 or LCK_00427 | -
4-aminobutyrate transaminase (pyruvate dependent) | 4-oxobutanoate + L-alanine zwitterion ⇌ 4-aminobutanoate + pyruvate | intracellular | 2.6.1.-, 2.6.1.96 | LCK_00466 | -
4-aminobutanoate:2-oxoglutarate aminotransferase | 4-oxobutanoate + L-glutamate ⇌ 4-aminobutanoate + 2-oxoglutarate | intracellular | 2.6.1.19 | LCK_00466 or MetaCyc_GHNF_488_MONOMER | -
Acetyl-CoA:formate C-acetyltransferase | CoA + pyruvate ⇌ acetyl-CoA(4-) + formate | intracellular | 1.97.1.4, 2.3.1.54 | LCK_00424 or LCK_00425 or LCK_00426 or LCK_00427 | -
Acetyl-CoA:acetyl-CoA C-acetyltransferase | CoA + acetoacetyl-CoA(4-) ⇌ 2 acetyl-CoA(4-) | intracellular | 2.3.1.16, 2.3.1.9 | LCK_01703 | -
acetyl-CoA:acetoacetyl-CoA C-acetyltransferase (thioester-hydrolysing, carboxymethyl-forming) | H(+) + CoA + (3S)-3-hydroxy-3-methylglutaryl-CoA(5-) ⇌ acetoacetyl-CoA(4-) + H2O + acetyl-CoA(4-) | intracellular | 2.3.3.10, 4.1.3.5 | LCK_00976 | -
Butanoyl-CoA:acetate CoA-transferase | acetyl-CoA(4-) + butyrate ⇌ butanoyl-CoA + acetate | intracellular | 2.8.3.8 | - | -
butanal:NADP+ oxidoreductase (CoA-acylating) | H(+) + butanoyl-CoA + NADPH ⇌ butanal + CoA + NADP(+) | intracellular | 1.2.1.10, 1.2.1.57 | MetaCyc_GHNF_120_MONOMER | -
Succinate-semialdehyde:NADP+ oxidoreductase | 2 H(+) + succinate(2-) + NADPH ⇌ 4-oxobutanoate + H2O + NADP(+) | intracellular | 1.2.1.16, 1.2.1.79 | LCK_01305 or MetaCyc_GHNF_1326_MONOMER | -
(S)-3-hydroxy-3-methylglutaryl-CoA acetoacetate-lyase (acetyl-CoA-forming) | acetoacetate + acetyl-CoA(4-) ⇌ (3S)-3-hydroxy-3-methylglutaryl-CoA(5-) | intracellular | 4.1.3.4 | - | -
Succinate:ubiquinone oxidoreductase | succinate(2-) + Ubiquinone ⇌ Ubiquinol + fumarate(2-) | intracellular | 1.3.5.1 | LCK_01644 | -
(3R)-3-Hydroxybutanoyl-CoA hydro-lyase | H2O + crotonoyl-CoA(4-) ⇌ (R)-3-hydroxybutanoyl-CoA(4-) | intracellular | 1.1.1.36, 4.2.1.55 | MetaCyc_GHNF_1768_MONOMER | -

Subsystem: Butanoate metabolism